A KEGG organism pathway
Organism: Providencia stuartii 2017-45-35 (Prokaryotes > Bacteria > Enterobacteria > Providencia)
Derived from the reference map by orthology, which does not show that the pathway is active here.

## Reactions
  L-Aspartate => 4-Phospho-L-aspartate. ATP + L-Aspartate <=> ADP + 4-Phospho-L-aspartate (R00480, EC 2.7.2.4). Catalysed by aspartate kinase: lysC (OI982_14745); bifunctional aspartokinase / homoserine dehydrogenase 1: thrA (OI982_16215); bifunctional aspartokinase / homoserine dehydrogenase 2: OI982_12015.
  Sulfate => Adenylyl sulfate. ATP + Sulfate <=> Diphosphate + Adenylyl sulfate (R00529, EC 2.7.7.4). Catalysed by sulfate adenylyltransferase subunit 1: cysN (OI982_18195); sulfate adenylyltransferase subunit 2: cysD (OI982_18190).
  Pyruvate + L-Aspartate 4-semialdehyde => (2S,4S)-4-Hydroxy-2,3,4,5-tetrahydrodipicolinate. L-Aspartate 4-semialdehyde + Pyruvate <=> (2S,4S)-4-Hydroxy-2,3,4,5-tetrahydrodipicolinate + H2O (R10147, EC 4.3.3.7). Catalysed by 4-hydroxy-tetrahydrodipicolinate synthase: dapA (OI982_01090), dapA (OI982_03245).
  (2S,4S)-4-Hydroxy-2,3,4,5-tetrahydrodipicolinate => 2,3,4,5-Tetrahydrodipicolinate. 2,3,4,5-Tetrahydrodipicolinate + NAD+ + H2O <=> (2S,4S)-4-Hydroxy-2,3,4,5-tetrahydrodipicolinate + NADH + H+ (R04198, EC 1.17.1.8). Catalysed by 4-hydroxy-tetrahydrodipicolinate reductase: dapB (OI982_16415).
  (2S,4S)-4-Hydroxy-2,3,4,5-tetrahydrodipicolinate => 2,3,4,5-Tetrahydrodipicolinate. 2,3,4,5-Tetrahydrodipicolinate + NADP+ + H2O <=> (2S,4S)-4-Hydroxy-2,3,4,5-tetrahydrodipicolinate + NADPH + H+ (R04199, EC 1.17.1.8). Catalysed by 4-hydroxy-tetrahydrodipicolinate reductase: dapB.

## Other genes on the map
  asd (OI982_12730): aspartate-semialdehyde dehydrogenase [K00133; EC 1.2.1.11]

Name of this pathway: Monobactam biosynthesis - Providencia stuartii 2017-45-35
KEGG pathway ptha00261
Class: Metabolism > Biosynthesis of other secondary metabolites
